# Cationic antimicrobial peptide (CAMP) resistance - Brucella suis bv. 2 Bs364CITA
KEGG pathway bsuc01503
Organism: Brucella suis bv. 2 Bs364CITA (Prokaryotes > Bacteria > Alphaproteobacteria > Brucella)
The steps and any description are KEGG's general ones. This genome's genes are matched to them by orthology.
Class: Human Diseases > Drug resistance: antimicrobial

Cationic antimicrobial peptides (CAMPs) play an important role in host defense against microbial infection and are key components of the innate immune response. These are found among all classes of life ranging from prokaryotes to humans. In addition to the natural peptides, thousands of synthetic variants have been produced. CAMPs weaken the integrity of the bacterial inner and outer membranes and subsequently kill bacterial cells. On the other hand, bacteria have developed a number of mechanisms against CAMPs. These resistance mechanisms include decreased affinity to CAMPs by substitution of anionic cell surface constituents with cationic molecules; biosynthesis and crosslinking of cell envelope components; external trapping mechanisms that bind or neutralize the CAMPs by direct secretion of proteins, or the release of CAMPs binding molecules from the host cell surface; membrane efflux pumps; and production of peptidases.

## Interactions and regulation (reference wiring, genes placed by orthology)
Key: -> activation, -| inhibition, => induced expression, =| repressed expression, --- binding, -+- dissociation, ..> indirect effect, -/- lost interaction, ... state change.
BSSP2_I0309 [acrA]/BSSP2_I1110 [acrA]/BSSP2_II0300 [acrA] --- RND multidrug efflux transporter/BSSP2_I0310 [acrB]/BSSP2_II0299 [acrB]
the complex of BSSP2_I0309 [acrA]/BSSP2_I1110 [acrA]/BSSP2_II0300 [acrA] + RND multidrug efflux transporter/BSSP2_I0310 [acrB]/BSSP2_II0299 [acrB] --- BSSP2_I0960 [tolC]
BSSP2_I1170 [lpxA] -> KDO2-lipid A

## Genes
BSSP2_I1754: Sulfatase [K03760; EC 2.7.8.43]
BSSP2_I0930: N-acetylmuramoyl-L-alanine amidase [K01448; EC 3.5.1.28]
BSSP2_I0622: HtrA protease/chaperone protein [K04771; EC 3.4.21.107]
BSSP2_I1414: HtrA protease/chaperone protein [K04771; EC 3.4.21.107]
BSSP2_I0309: RND efflux system, membrane fusion protein CmeA [K03585]
BSSP2_I1110: putative RND efflux membrane fusion protein [K03585]
BSSP2_II0300: RND efflux system, membrane fusion protein CmeA [K03585]
BSSP2_I0310: RND efflux system, inner membrane transporter CmeB [K18138]
RND multidrug efflux transporter (BSSP2_I1109): Acriflavin resistance protein [K18138]
BSSP2_II0299: RND efflux system, inner membrane transporter CmeB [K18138]
BSSP2_I0960: Type I secretion outer membrane protein, TolC precursor [K12340]
BSSP2_I1170: Acyl-(acyl-carrier-protein)--UDP-N-acetylglucosamine O-acyltransferase [K00677; EC 2.3.1.129]
BSSP2_II0547: membrane protein, putative [K14205; EC 2.3.2.3]
